Organism: Halanaerobium hydrogeniformans
Category: Metabolite Pathway / Metabolic
Propagated by homology from SMP0653532

## Description
The metabolism of 1-Acyl-sn-glycero-3-phosphoethanolamine compounds represents a tightly coordinated sequence of biosynthetic and degradative processes that connect lipid metabolism with central carbon pathways such as glycolysis. The pathway typically begins with the formation of glycerol 3-phosphate, generated through the NADPH-dependent reduction of dihydroxyacetone phosphate (DHAP) by glycerol-3-phosphate dehydrogenase, linking the lipid pathway to glycolytic intermediates. This glycerol 3-phosphate then serves as a foundational scaffold for phospholipid biosynthesis. In the first acylation step, glycerol-3-phosphate acyltransferase transfers an acyl group from a corresponding acyl-CoA (such as lauroyl-, myristoyl-, or palmitoyl-CoA) to the sn-1 position, producing a lysophosphatidic acid (LysoPA) species. A second acyl chain, typically unsaturated, is added at the sn-2 position by 1-acylglycerol-3-phosphate O-acyltransferase, forming a fully acylated phosphatidic acid (PA). This PA is then activated by CDP-diglyceride synthetase using cytidine triphosphate (CTP) to yield CDP-diacylglycerol (CDP-DG), a key intermediate in the biosynthesis of phospholipids. Through the action of phosphatidylserine synthase, L-serine is incorporated to form phosphatidylserine (PS), which is subsequently decarboxylated by phosphatidylserine decarboxylase to produce phosphatidylethanolamine (PE). This PE can then undergo N-acylation of its ethanolamine headgroup, catalyzed by phospholipase A1, which transfers an additional acyl group (often saturated) from an acyl-CoA to form 1-Acyl-sn-glycero-3-phosphoethanolamine (N-acyl-PE). At this point, the N-acyl-PE molecule may function as a membrane-associated signaling or structural lipid. However, it can also be routed back into central metabolism. Glycerophosphoryl diester phosphodiesterase hydrolyzes the compound to yield 1-acyl-sn-glycerol 3-phosphate, ethanolamine, and a proton. The liberated ethanolamine is further catabolized by ethanolamine ammonia-lyase, which converts it into acetaldehyde and ammonia. Acetaldehyde is then oxidized by acetaldehyde dehydrogenase in the presence of NAD⁺ and Coenzyme A to form acetyl-CoA, a core metabolic intermediate that feeds directly into the TCA cycle or glycolysis via the acetyl-CoA.

Pathway: 2-Acyl-sn-glycero-3-phosphoglycerol (N-C14:0) metabolism (SMP0702802)